Cardiolipin Biosynthesis CL(16:1(9Z)/18:2(9Z,12Z)/20:1(11Z)/20:4(5Z,8Z,11Z,14Z)) (SMP0098945, PW099968)

Organism: Drosophila melanogaster
Category: Metabolite Pathway / Metabolic

Description:
Cardiolipin (CL) is an important component of the inner mitochondrial membrane where it constitutes about 20% of the total lipid composition. It is essential for the optimal function of numerous enzymes that are involved in mitochondrial energy metabolism (Wikipedia). Cardiolipin biosynthesis occurs mainly in the mitochondria, but there also exists an alternative synthesis route for CDP-diacylglycerol that takes place in the endoplasmic reticulum. This second route may supplement this pathway. All membrane-localized enzymes are coloured dark green in the image. First, dihydroxyacetone phosphate (or glycerone phosphate) from glycolysis is used by the cytosolic enzyme glycerol-3-phosphate dehydrogenase [NAD(+)] to synthesize sn-glycerol 3-phosphate. Second, the mitochondrial outer membrane enzyme glycerol-3-phosphate acyltransferase esterifies an acyl-group to the sn-1 position of sn-glycerol 3-phosphate to form 1-acyl-sn-glycerol 3-phosphate (lysophosphatidic acid or LPA). Third, the enzyme 1-acyl-sn-glycerol-3-phosphate acyltransferase converts LPA into phosphatidic acid (PA or 1,2-diacyl-sn-glycerol 3-phosphate) by esterifying an acyl-group to the sn-2 position of the glycerol backbone. PA is then transferred to the inner mitochondrial membrane to continue cardiolipin synthesis. Fourth, magnesium-dependent phosphatidate cytidylyltransferase catalyzes the conversion of PA into CDP-diacylglycerol. Fifth, CDP-diacylglycerol--glycerol-3-phosphate 3-phosphatidyltransferase synthesizes phosphatidylglycerophosphate (PGP). Sixth, phosphatidylglycerophosphatase and protein-tyrosine phosphatase dephosphorylates PGP to form phosphatidylglycerol (PG). Last, cardiolipin synthase catalyzes the synthesis of cardiolipin by transferring a phosphatidyl group from a second CDP-diacylglycerol to PG. It requires a divalent metal cation cofactor.

Reactions and transport:
1. NADH + Dihydroxyacetone phosphate + Hydrogen Ion => NAD + Glycerol 3-phosphate; enzyme: Glycerol-3-phosphate dehydrogenase [NAD(+)], cytoplasmic (Gpdh)
2. Palmitoleyl-CoA + Glycerol 3-phosphate => Coenzyme A + LPA(16:1(9Z)/0:0); enzyme: BcDNA.GH07066 (mino)
3. Linoleoyl-CoA + LPA(16:1(9Z)/0:0) => Coenzyme A + PA(16:1(9Z)/18:2(9Z,12Z)); enzyme: 1-acyl-sn-glycerol-3-phosphate acyltransferase (Agpat1)
4. Transport: PA(16:1(9Z)/18:2(9Z,12Z)) [Mitochondrial Outer Membrane] => PA(16:1(9Z)/18:2(9Z,12Z)) [Mitochondrial Inner Membrane]
5. PA(16:1(9Z)/18:2(9Z,12Z)) + Cytidine triphosphate => Pyrophosphate + CDP-DG(16:1(9Z)/18:2(9Z,12Z)); enzyme: Phosphatidate cytidylyltransferase (CdsA-RA); EC 2.7.7.41
6. CDP-DG(16:1(9Z)/18:2(9Z,12Z)) + Glycerol 3-phosphate => Cytidine monophosphate + PGP(16:1(9Z)/18:2(9Z,12Z)); enzyme: CDP-diacylglycerol--glycerol-3-phosphate 3-phosphatidyltransferase (PL D); EC 2.7.8.5
7. Water + PGP(16:1(9Z)/18:2(9Z,12Z)) => PG(16:1(9Z)/18:2(9Z,12Z)) + Phosphate; enzyme: Phosphatidylglycerophosphatase and protein-tyrosine phosphatase 1 (PTPMT1)
8. PG(16:1(9Z)/18:2(9Z,12Z)) + CDP-DG(20:1(11Z)/20:4(5Z,8Z,11Z,14Z)) => Cytidine monophosphate + CL(16:1(9Z)/18:2(9Z,12Z)/20:1(11Z)/20:4(5Z,8Z,11Z,14Z)); enzyme: Probable cardiolipin synthase (CMP-forming) (CLS)

Linked pathways:
Glycolysis via Dihydroxyacetone phosphate

Proteins:
Phosphatidate cytidylyltransferase (CdsA-RA, B6IDT4); BcDNA.GH07066 (mino, Q9Y137); 1-acyl-sn-glycerol-3-phosphate acyltransferase (Agpat1, Q9VYJ4); Glycerol-3-phosphate dehydrogenase [NAD(+)], cytoplasmic (Gpdh, Q9VML0); CDP-diacylglycerol--glycerol-3-phosphate 3-phosphatidyltransferase (PL D, Q9VE36); Phosphatidylglycerophosphatase and protein-tyrosine phosphatase 1 (PTPMT1, Q9VCI6); Probable cardiolipin synthase (CMP-forming) (CLS, Q9VBN4)

Metabolites:
CDP-DG(16:1(9Z)/18:2(9Z,12Z)); CDP-DG(20:1(11Z)/20:4(5Z,8Z,11Z,14Z)); CL(16:1(9Z)/18:2(9Z,12Z)/20:1(11Z)/20:4(5Z,8Z,11Z,14Z)); Coenzyme A; Cytidine monophosphate; Cytidine triphosphate; Dihydroxyacetone phosphate; Glycerol 3-phosphate; Hydrogen Ion; LPA(16:1(9Z)/0:0); Linoleoyl-CoA; NAD; NADH; PA(16:1(9Z)/18:2(9Z,12Z)); PG(16:1(9Z)/18:2(9Z,12Z)); PGP(16:1(9Z)/18:2(9Z,12Z)); Palmitoleyl-CoA; Phosphate; Pyrophosphate; Water

References:
PMID 21676256, PMID 22409430, PMID 21985965, PMID 10731132, PMID 12537568, PMID 12537572